# 2-Oxocarboxylic acid metabolism - Citrobacter rodentium
KEGG pathway cro01210
Organism: Citrobacter rodentium (Prokaryotes > Bacteria > Enterobacteria > Citrobacter)
Genes are placed on KEGG's reference pathway by orthology. The organism may not use every step.
Class: Pathway map

2-Oxocarboxylic acids, also called 2-oxo acids and alpha-keto acids, are the most elementary set of metabolites that includes pyruvate (2-oxopropanoate), 2-oxobutanoate, oxaloacetate (2-oxosuccinate) and 2-oxoglutarate. This diagram illustrates the architecture of chain extension and modification reaction modules for 2-oxocarboxylic acids. The chain extension module RM001 is a tricarboxylic pathway where acetyl-CoA derived carbon is used to extend the chain length by one. The chain modification modules RM002 (including RM032) and RM033, together with a reductive amination step (RC00006 or RC00036), generate basic and branched-chain amino acids, respectively. The modification module RM030 is used in the biosynthesis of glucosinolates, a class of plant secondary metabolites, for conversion to oxime followed by addition of thio-glucose moiety. Furthermore, the chain extension from 2-oxoadipate to 2-oxosuberate is followed by coenzyme B biosynthesis in methonogenic archaea.

Valine/isoleucine biosynthesis, pyruvate => valine / 2-oxobutanoate => isoleucine (module M00019, complete in this genome):
1. Pyruvate => (S)-2-Acetolactate. (S)-2-Acetolactate + CO2 <=> 2 Pyruvate (R00226, EC 2.2.1.6). Catalysed by acetolactate synthase I/II/III large subunit: ilvI (ROD_00841), ilvG (ROD_39801), ilvB (ROD_40601); acetolactate synthase I/III small subunit: ilvH (ROD_00851), ilvN (ROD_40611); acetolactate synthase II small subunit: ilvM (ROD_39791).
2. (S)-2-Acetolactate <=> 3-Hydroxy-3-methyl-2-oxobutanoic acid (R05071, EC 1.1.1.86). Catalysed by ketol-acid reductoisomerase: ilvC (ROD_39741).
3. 3-Hydroxy-3-methyl-2-oxobutanoic acid => (R)-2,3-Dihydroxy-3-methylbutanoate. (R)-2,3-Dihydroxy-3-methylbutanoate + NADP+ <=> 3-Hydroxy-3-methyl-2-oxobutanoic acid + NADPH + H+ (R04440, EC 1.1.1.86). Catalysed by ketol-acid reductoisomerase: ilvC.
* Alternative to steps 2-3: (S)-2-Acetolactate => (R)-2,3-Dihydroxy-3-methylbutanoate. (R)-2,3-Dihydroxy-3-methylbutanoate + NADP+ <=> (S)-2-Acetolactate + NADPH + H+ (R04439, EC 1.1.1.86). Catalysed by ketol-acid reductoisomerase: ilvC.
4. (R)-2,3-Dihydroxy-3-methylbutanoate => 3-Methyl-2-oxobutanoic acid. (R)-2,3-Dihydroxy-3-methylbutanoate <=> 3-Methyl-2-oxobutanoic acid + H2O (R04441, EC 4.2.1.9). Catalysed by dihydroxy-acid dehydratase: ilvD (ROD_39771).
5. 3-Methyl-2-oxobutanoic acid <=> L-Valine. L-Valine + 2-Oxoglutarate <=> 3-Methyl-2-oxobutanoic acid + L-Glutamate (R01214, EC 2.6.1.42). Catalysed by branched-chain amino acid aminotransferase: ilvE (ROD_39781).
6. New starting compound: 2-Oxobutanoate => (S)-2-Aceto-2-hydroxybutanoate. Pyruvate + 2-Oxobutanoate <=> (S)-2-Aceto-2-hydroxybutanoate + CO2 (R08648, EC 2.2.1.6). Catalysed by acetolactate synthase I/II/III large subunit: ilvI, ilvG, ilvB; acetolactate synthase I/III small subunit: ilvH, ilvN; acetolactate synthase II small subunit: ilvM.
7. (S)-2-Aceto-2-hydroxybutanoate <=> (R)-3-Hydroxy-3-methyl-2-oxopentanoate (R05069, EC 1.1.1.86). Catalysed by ketol-acid reductoisomerase: ilvC.
8. (R)-3-Hydroxy-3-methyl-2-oxopentanoate => (R)-2,3-Dihydroxy-3-methylpentanoate. (R)-2,3-Dihydroxy-3-methylpentanoate + NADP+ <=> (R)-3-Hydroxy-3-methyl-2-oxopentanoate + NADPH + H+ (R05068, EC 1.1.1.86). Catalysed by ketol-acid reductoisomerase: ilvC.
9. (R)-2,3-Dihydroxy-3-methylpentanoate => (S)-3-Methyl-2-oxopentanoic acid. (R)-2,3-Dihydroxy-3-methylpentanoate <=> (S)-3-Methyl-2-oxopentanoic acid + H2O (R05070, EC 4.2.1.9). Catalysed by dihydroxy-acid dehydratase: ilvD.
10. (S)-3-Methyl-2-oxopentanoic acid <=> L-Isoleucine. L-Isoleucine + 2-Oxoglutarate <=> (S)-3-Methyl-2-oxopentanoic acid + L-Glutamate (R02199, EC 2.6.1.42). Catalysed by branched-chain amino acid aminotransferase: ilvE.

Citrate cycle, first carbon oxidation, oxaloacetate => 2-oxoglutarate (module M00010, complete in this genome):
1. Oxaloacetate + Acetyl-CoA => Citrate. Citrate + CoA <=> Acetyl-CoA + H2O + Oxaloacetate (R00351, EC 2.3.3.1, 2.3.3.5). Catalysed by citrate synthase: gltA (ROD_07181); 2-methylcitrate synthase: prpC (ROD_03951).
2. Citrate => Isocitrate. Citrate <=> cis-Aconitate + H2O (R01325, EC 4.2.1.3). Catalysed by aconitate hydratase: ROD_07671, acnA (ROD_17241); aconitate hydratase 2 / 2-methylisocitrate dehydratase: acnB (ROD_01251); aconitate hydratase A / 2-methylisocitrate dehydratase: acnA (ROD_17241), ROD_12451. Then: Isocitrate <=> cis-Aconitate + H2O (R01900, EC 4.2.1.3). Catalysed by aconitate hydratase: ROD_07671, acnA; aconitate hydratase 2 / 2-methylisocitrate dehydratase: acnB; aconitate hydratase A / 2-methylisocitrate dehydratase: acnA, ROD_12451. Alternatively: Citrate <=> Isocitrate (R01324, EC 4.2.1.3). Catalysed by aconitate hydratase: ROD_07671, acnA; aconitate hydratase 2 / 2-methylisocitrate dehydratase: acnB; aconitate hydratase A / 2-methylisocitrate dehydratase: acnA, ROD_12451.
3. Isocitrate => 2-Oxoglutarate. Isocitrate + NADP+ <=> Oxalosuccinate + NADPH + H+ (R01899, EC 1.1.1.42). Catalysed by isocitrate dehydrogenase: icd (ROD_12261). Then: Oxalosuccinate <=> 2-Oxoglutarate + CO2 (R00268, EC 1.1.1.42). Catalysed by isocitrate dehydrogenase: icd. Alternatively: Isocitrate + NADP+ <=> 2-Oxoglutarate + CO2 + NADPH + H+ (R00267, EC 1.1.1.42). Catalysed by isocitrate dehydrogenase: icd.

Ornithine biosynthesis, glutamate => ornithine (module M00028, complete in this genome):
1. L-Glutamate => N-Acetyl-L-glutamate. Acetyl-CoA + L-Glutamate <=> CoA + N-Acetyl-L-glutamate (R00259, EC 2.3.1.1). Catalysed by amino-acid N-acetyltransferase: argA (ROD_28601).
2. N-Acetyl-L-glutamate => N-Acetyl-L-glutamate 5-phosphate. ATP + N-Acetyl-L-glutamate <=> ADP + N-Acetyl-L-glutamate 5-phosphate (R02649, EC 2.7.2.8). Catalysed by acetylglutamate kinase: argB (ROD_37861).
3. N-Acetyl-L-glutamate 5-phosphate => N-Acetyl-L-glutamate 5-semialdehyde. N-Acetyl-L-glutamate 5-semialdehyde + Orthophosphate + NADP+ <=> N-Acetyl-L-glutamate 5-phosphate + NADPH + H+ (R03443, EC 1.2.1.38). Catalysed by N-acetyl-gamma-glutamyl-phosphate reductase: argC (ROD_37871).
4. N-Acetyl-L-glutamate 5-semialdehyde => N-Acetylornithine. N-Acetylornithine + 2-Oxoglutarate <=> N-Acetyl-L-glutamate 5-semialdehyde + L-Glutamate (R02283, EC 2.6.1.11). Catalysed by acetylornithine/N-succinyldiaminopimelate aminotransferase: argD (ROD_44501).
5. N-Acetylornithine => L-Ornithine. N-Acetylornithine + H2O <=> Acetate + L-Ornithine (R00669, EC 3.5.1.16). Catalysed by acetylornithine deacetylase: argE (ROD_37881).

Leucine biosynthesis, 2-oxoisovalerate => 2-oxoisocaproate (module M00432, complete in this genome):
1. 3-Methyl-2-oxobutanoic acid + Acetyl-CoA => alpha-Isopropylmalate. alpha-Isopropylmalate + CoA <=> Acetyl-CoA + 3-Methyl-2-oxobutanoic acid + H2O (R01213, EC 2.3.3.13). Catalysed by 2-isopropylmalate synthase: leuA (ROD_00821).
2. alpha-Isopropylmalate => (2R,3S)-3-Isopropylmalate. alpha-Isopropylmalate <=> 2-Isopropylmaleate + H2O (R03968, EC 4.2.1.33). Catalysed by 3-isopropylmalate/(R)-2-methylmalate dehydratase large subunit: leuC (ROD_00801); 3-isopropylmalate/(R)-2-methylmalate dehydratase small subunit: leuD (ROD_00791). Then: (2R,3S)-3-Isopropylmalate <=> 2-Isopropylmaleate + H2O (R04001, EC 4.2.1.33). Catalysed by 3-isopropylmalate/(R)-2-methylmalate dehydratase large subunit: leuC; 3-isopropylmalate/(R)-2-methylmalate dehydratase small subunit: leuD.
3. (2R,3S)-3-Isopropylmalate => 4-Methyl-2-oxopentanoate. (2R,3S)-3-Isopropylmalate + NAD+ <=> (2S)-2-Isopropyl-3-oxosuccinate + NADH + H+ (R04426, EC 1.1.1.85). Catalysed by 3-isopropylmalate dehydrogenase: leuB (ROD_00811), ROD_12401. Then: 4-Methyl-2-oxopentanoate + CO2 <=> (2S)-2-Isopropyl-3-oxosuccinate (R01652). Non-enzymatic.

Pyruvate oxidation, pyruvate => acetyl-CoA (module M00307, complete in this genome):
1. Pyruvate + Thiamin diphosphate => 2-(alpha-Hydroxyethyl)thiamine diphosphate. Pyruvate + Thiamin diphosphate <=> 2-(alpha-Hydroxyethyl)thiamine diphosphate + CO2 (R00014, EC 1.2.4.1, 2.2.1.6). Catalysed by pyruvate dehydrogenase E1 component: aceE (ROD_01201); acetolactate synthase I/II/III large subunit: ilvI, ilvG, ilvB; acetolactate synthase I/III small subunit: ilvH, ilvN; acetolactate synthase II small subunit: ilvM.
2. 2-(alpha-Hydroxyethyl)thiamine diphosphate + Enzyme N6-(lipoyl)lysine <=> [Dihydrolipoyllysine-residue acetyltransferase] S-acetyldihydrolipoyllysine + Thiamin diphosphate (R03270, EC 1.2.4.1). Catalysed by pyruvate dehydrogenase E1 component: aceE.
3. [Dihydrolipoyllysine-residue acetyltransferase] S-acetyldihydrolipoyllysine => Acetyl-CoA + Enzyme N6-(dihydrolipoyl)lysine. Acetyl-CoA + Enzyme N6-(dihydrolipoyl)lysine <=> CoA + [Dihydrolipoyllysine-residue acetyltransferase] S-acetyldihydrolipoyllysine (R02569, EC 2.3.1.12). Catalysed by pyruvate dehydrogenase E2 component (dihydrolipoyllysine-residue acetyltransferase): aceF (ROD_01211).
* Alternative to steps 1-3: Pyruvate => Acetyl-CoA. Pyruvate + CoA + NAD+ <=> Acetyl-CoA + CO2 + NADH + H+ (R00209, EC 1.2.1.104). Catalysed by pyruvate dehydrogenase E1 component: aceE; dihydrolipoyl dehydrogenase: lpdA (ROD_01221); pyruvate dehydrogenase E2 component (dihydrolipoyllysine-residue acetyltransferase): aceF. Alternatively: 2 Reduced ferredoxin + Acetyl-CoA + CO2 + 2 H+ <=> 2 Oxidized ferredoxin + Pyruvate + CoA (R01196, EC 1.2.7.1). Catalysed by pyruvate-ferredoxin/flavodoxin oxidoreductase: ROD_16441. Alternatively: Pyruvate + CoA + Oxidized flavodoxin <=> Acetyl-CoA + CO2 + Reduced flavodoxin (R10866, EC 1.2.8.1). Catalysed by pyruvate-ferredoxin/flavodoxin oxidoreductase: ROD_16441.
4. Enzyme N6-(dihydrolipoyl)lysine => Enzyme N6-(lipoyl)lysine. Enzyme N6-(dihydrolipoyl)lysine + NAD+ <=> Enzyme N6-(lipoyl)lysine + NADH + H+ (R07618, EC 1.8.1.4). Catalysed by dihydrolipoyl dehydrogenase: lpdA.

Isoleucine biosynthesis, pyruvate => 2-oxobutanoate (module M00535, partly present):
1. Pyruvate => (R)-2-Methylmalate. Reaction R07399. No gene is listed for this step.
2. (R)-2-Methylmalate => 2-Methylmaleate. (R)-2-Methylmalate <=> 2-Methylmaleate + H2O (R03896, EC 4.2.1.35). Catalysed by 3-isopropylmalate/(R)-2-methylmalate dehydratase large subunit: leuC; 3-isopropylmalate/(R)-2-methylmalate dehydratase small subunit: leuD.
3. 2-Methylmaleate => D-erythro-3-Methylmalate. 2-Methylmaleate + H2O <=> D-erythro-3-Methylmalate (R03898, EC 4.2.1.35). Catalysed by 3-isopropylmalate/(R)-2-methylmalate dehydratase large subunit: leuC; 3-isopropylmalate/(R)-2-methylmalate dehydratase small subunit: leuD.
4. D-erythro-3-Methylmalate => 2-Oxobutanoate. 2-Oxobutanoate + CO2 + NADH + H+ <=> D-erythro-3-Methylmalate + NAD+ (R00994, EC 1.1.1.85). Catalysed by 3-isopropylmalate dehydrogenase: leuB, ROD_12401.

Further reactions:
* L-Aspartate => 4-Phospho-L-aspartate. ATP + L-Aspartate <=> ADP + 4-Phospho-L-aspartate (R00480, EC 2.7.2.4). Catalysed by aspartate kinase: lysC (ROD_37261).
* 4-Phospho-L-aspartate => L-Aspartate 4-semialdehyde. L-Aspartate 4-semialdehyde + Orthophosphate + NADP+ <=> 4-Phospho-L-aspartate + NADPH + H+ (R02291, EC 1.2.1.11). Catalysed by aspartate-semialdehyde dehydrogenase: asd (ROD_43921).
* 2-Oxoglutarate <=> L-Glutamate. L-Alanine + 2-Oxoglutarate <=> Pyruvate + L-Glutamate (R00258, EC 2.6.1.2). Catalysed by alanine-synthesizing transaminase: ROD_26921.
* Links 2-Oxoglutarate + L-Phenylalanine and L-Glutamate + Phenylpyruvate. L-Phenylalanine + 2-Oxoglutarate <=> Phenylpyruvate + L-Glutamate (R00694, EC 2.6.1.1). Catalysed by aspartate aminotransferase: aspC (ROD_09971).
* Links 2-Oxoglutarate + L-Tyrosine and L-Glutamate + 3-(4-Hydroxyphenyl)pyruvate. L-Tyrosine + 2-Oxoglutarate <=> 3-(4-Hydroxyphenyl)pyruvate + L-Glutamate (R00734, EC 2.6.1.1). Catalysed by aspartate aminotransferase: aspC.
* 2-Oxoglutarate => Succinyl-CoA. 2-Oxoglutarate + CoA + NAD+ <=> Succinyl-CoA + CO2 + NADH + H+ (R08549, EC 1.2.1.105). Catalysed by 2-oxoglutarate dehydrogenase E1 component: sucA (ROD_07231); dihydrolipoyl dehydrogenase: lpdA; 2-oxoglutarate dehydrogenase E2 component (dihydrolipoamide succinyltransferase): sucB (ROD_07241).
* 2-Oxoadipate => Glutaryl-CoA. 2-Oxoadipate + CoA + NAD+ <=> Glutaryl-CoA + CO2 + NADH + H+ (R01933, EC 1.2.1.-). Catalysed by dihydrolipoyl dehydrogenase: lpdA; 2-oxoglutarate dehydrogenase E2 component (dihydrolipoamide succinyltransferase): sucB.
* 3-Methyl-2-oxobutanoic acid => 2-Methylpropanoyl-CoA. 3-Methyl-2-oxobutanoic acid + CoA + NAD+ <=> 2-Methylpropanoyl-CoA + CO2 + NADH + H+ (R01210, EC 1.2.1.25). Catalysed by dihydrolipoyl dehydrogenase: lpdA.
* 2-Oxobutanoate <=> (S)-2-Aminobutanoate. (S)-2-Aminobutanoate + 2-Oxoglutarate <=> 2-Oxobutanoate + L-Glutamate (R10991, EC 2.6.1.42). Catalysed by branched-chain amino acid aminotransferase: ilvE.
* (S)-3-Methyl-2-oxopentanoic acid => (S)-2-Methylbutanoyl-CoA. (S)-3-Methyl-2-oxopentanoic acid + CoA + NAD+ <=> (S)-2-Methylbutanoyl-CoA + CO2 + NADH + H+ (R03171, EC 1.2.1.25). Catalysed by dihydrolipoyl dehydrogenase: lpdA.
* Oxaloacetate <=> L-Aspartate. L-Aspartate + 2-Oxoglutarate <=> Oxaloacetate + L-Glutamate (R00355, EC 2.6.1.1). Catalysed by aspartate aminotransferase: aspC.
* alpha-Isopropylmalate => (2R,3S)-3-Isopropylmalate. (2R,3S)-3-Isopropylmalate <=> alpha-Isopropylmalate (R10170, EC 4.2.1.33). Catalysed by 3-isopropylmalate/(R)-2-methylmalate dehydratase large subunit: leuC; 3-isopropylmalate/(R)-2-methylmalate dehydratase small subunit: leuD.
* (2R,3S)-3-Isopropylmalate => 4-Methyl-2-oxopentanoate. (2R,3S)-3-Isopropylmalate + NAD+ <=> 4-Methyl-2-oxopentanoate + CO2 + NADH + H+ (R10052, EC 1.1.1.85). Catalysed by 3-isopropylmalate dehydrogenase: leuB, ROD_12401.
* 4-Methyl-2-oxopentanoate <=> L-Leucine. L-Leucine + 2-Oxoglutarate <=> 4-Methyl-2-oxopentanoate + L-Glutamate (R01090, EC 2.6.1.42). Catalysed by branched-chain amino acid aminotransferase: ilvE.
* 4-Methyl-2-oxopentanoate => 3-Methylbutanoyl-CoA. 4-Methyl-2-oxopentanoate + CoA + NAD+ <=> 3-Methylbutanoyl-CoA + CO2 + NADH + H+ (R01651, EC 1.2.1.25). Catalysed by dihydrolipoyl dehydrogenase: lpdA.
* 2-(2'-Methylthio)ethylmalic acid <=> 3-(2'-Methylthio)ethylmalic acid (R08620, EC 4.2.1.170). Catalysed by 3-isopropylmalate/(R)-2-methylmalate dehydratase large subunit: leuC.
* Links 2-Oxo-5-methylthiopentanoic acid and Homomethionine. 2-Oxo-5-methylthiopentanoic acid + L-Amino acid <=> Homomethionine + 2-Oxo acid (R08622, EC 2.6.1.-). Catalysed by branched-chain amino acid aminotransferase: ilvE.
* 2-(3'-Methylthio)propylmalic acid <=> 3-(3'-Methylthio)propylmalic acid (R08624, EC 4.2.1.170). Catalysed by 3-isopropylmalate/(R)-2-methylmalate dehydratase large subunit: leuC.
* Links 2-Oxo-6-methylthiohexanoic acid and Dihomomethionine. 2-Oxo-6-methylthiohexanoic acid + L-Amino acid <=> Dihomomethionine + 2-Oxo acid (R08626, EC 2.6.1.-). Catalysed by branched-chain amino acid aminotransferase: ilvE.
* 2-(4'-Methylthio)butylmalic acid <=> 3-(4'-Methylthio)butylmalic acid (R08628, EC 4.2.1.170). Catalysed by 3-isopropylmalate/(R)-2-methylmalate dehydratase large subunit: leuC.
* 2-(5'-Methylthio)pentylmalic acid <=> 3-(5'-Methylthio)pentylmalic acid (R08634, EC 4.2.1.170). Catalysed by 3-isopropylmalate/(R)-2-methylmalate dehydratase large subunit: leuC.
* 2-(6'-Methylthio)hexylmalic acid <=> 3-(6'-Methylthio)hexylmalic acid (R08641, EC 4.2.1.170). Catalysed by 3-isopropylmalate/(R)-2-methylmalate dehydratase large subunit: leuC.
* 2-(7'-Methylthio)heptylmalic acid <=> 3-(7'-Methylthio)heptylmalic acid (R08645, EC 4.2.1.170). Catalysed by 3-isopropylmalate/(R)-2-methylmalate dehydratase large subunit: leuC.

Modules complete in this genome:
* Valine/isoleucine biosynthesis, pyruvate => valine / 2-oxobutanoate => isoleucine (M00019)
* Ornithine biosynthesis, glutamate => ornithine (M00028)
* Citrate cycle, first carbon oxidation, oxaloacetate => 2-oxoglutarate (M00010)
* Citrate cycle, second carbon oxidation, 2-oxoglutarate => oxaloacetate (M00011)
* Leucine biosynthesis, 2-oxoisovalerate => 2-oxoisocaproate (M00432)
* Pyruvate oxidation, pyruvate => acetyl-CoA (M00307)
